# Glyoxylate and dicarboxylate metabolism - Mycoplasmoides genitalium M2288
KEGG pathway mgu00630
Organism: Mycoplasmoides genitalium M2288 (Prokaryotes > Bacteria > Mycoplasmatota > Mycoplasmoides)
Projected from a reference pathway through KEGG orthologs, so not all of it need apply to this organism.
Class: Metabolism > Carbohydrate metabolism

Reactions:
* Glycine => L-Serine. 5,10-Methylenetetrahydrofolate + Glycine + H2O <=> Tetrahydrofolate + L-Serine (R00945, EC 2.1.2.1). Catalysed by glycine hydroxymethyltransferase: glyA (CM5_02325).
* Glycine => Ammonia. Glycine + Tetrahydrofolate + NAD+ <=> 5,10-Methylenetetrahydrofolate + Ammonia + CO2 + NADH + H+ (R01221, EC 1.4.1.27). Catalysed by dihydrolipoyl dehydrogenase: CM5_01595.
